Cardiolipin Biosynthesis CL(14:0/15:0/a-21:0/24:0) (PW201227)

Organism: Homo sapiens
Category: Metabolic

Summary
Cardiolipin (CL) is an important component of the inner mitochondrial membrane where it constitutes about 20% of the total lipid composition. It is essential for the optimal function of numerous enzymes that are involved in mitochondrial energy metabolism (Wikipedia). Cardiolipin biosynthesis occurs mainly in the mitochondria, but there also exists an alternative synthesis route for CDP-diacylglycerol that takes place in the endoplasmic reticulum. This second route may supplement this pathway. All membrane-localized enzymes are coloured dark green in the image. First, dihydroxyacetone phosphate (or glycerone phosphate) from glycolysis is used by the cytosolic enzyme glycerol-3-phosphate dehydrogenase [NAD(+)] to synthesize sn-glycerol 3-phosphate. Second, the mitochondrial outer membrane enzyme glycerol-3-phosphate acyltransferase esterifies an acyl-group to the sn-1 position of sn-glycerol 3-phosphate to form 1-acyl-sn-glycerol 3-phosphate (lysophosphatidic acid or LPA). Third, the enzyme 1-acyl-sn-glycerol-3-phosphate acyltransferase converts LPA into phosphatidic acid (PA or 1,2-diacyl-sn-glycerol 3-phosphate) by esterifying an acyl-group to the sn-2 position of the glycerol backbone. PA is then transferred to the inner mitochondrial membrane to continue cardiolipin synthesis. Fourth, magnesium-dependent phosphatidate cytidylyltransferase catalyzes the conversion of PA into CDP-diacylglycerol. Fifth, CDP-diacylglycerol--glycerol-3-phosphate 3-phosphatidyltransferase synthesizes phosphatidylglycerophosphate (PGP). Sixth, phosphatidylglycerophosphatase and protein-tyrosine phosphatase dephosphorylates PGP to form phosphatidylglycerol (PG). Last, cardiolipin synthase catalyzes the synthesis of cardiolipin by transferring a phosphatidyl group from a second CDP-diacylglycerol to PG. It requires a divalent metal cation cofactor.

References
PMID 16678169, PMID 21173190, PMID 22409430, PMID 18238778, PMID 16460752